Cardiolipin Biosynthesis CL(18:4(6Z,9Z,12Z,15Z)/22:6(4Z,7Z,10Z,13Z,16Z,19Z)/20:4(5Z,8Z,11Z,14Z)/16:1(9Z)) (SMP0343122)

Organism: Mus musculus
Category: Metabolite Pathway / Metabolic

Description:
Cardiolipin (CL) is an important component of the inner mitochondrial membrane where it constitutes about 20% of the total lipid composition. It is essential for the optimal function of numerous enzymes that are involved in mitochondrial energy metabolism (Wikipedia). Cardiolipin biosynthesis occurs mainly in the mitochondria, but there also exists an alternative synthesis route for CDP-diacylglycerol that takes place in the endoplasmic reticulum. This second route may supplement this pathway. All membrane-localized enzymes are coloured dark green in the image. First, dihydroxyacetone phosphate (or glycerone phosphate) from glycolysis is used by the cytosolic enzyme glycerol-3-phosphate dehydrogenase [NAD(+)] to synthesize sn-glycerol 3-phosphate. Second, the mitochondrial outer membrane enzyme glycerol-3-phosphate acyltransferase esterifies an acyl-group to the sn-1 position of sn-glycerol 3-phosphate to form 1-acyl-sn-glycerol 3-phosphate (lysophosphatidic acid or LPA). Third, the enzyme 1-acyl-sn-glycerol-3-phosphate acyltransferase converts LPA into phosphatidic acid (PA or 1,2-diacyl-sn-glycerol 3-phosphate) by esterifying an acyl-group to the sn-2 position of the glycerol backbone. PA is then transferred to the inner mitochondrial membrane to continue cardiolipin synthesis. Fourth, magnesium-dependent phosphatidate cytidylyltransferase catalyzes the conversion of PA into CDP-diacylglycerol. Fifth, CDP-diacylglycerol--glycerol-3-phosphate 3-phosphatidyltransferase synthesizes phosphatidylglycerophosphate (PGP). Sixth, phosphatidylglycerophosphatase and protein-tyrosine phosphatase dephosphorylates PGP to form phosphatidylglycerol (PG). Last, cardiolipin synthase catalyzes the synthesis of cardiolipin by transferring a phosphatidyl group from a second CDP-diacylglycerol to PG. It requires a divalent metal cation cofactor.

Proteins:
Glycerol-3-phosphate dehydrogenase [NAD(+)], cytoplasmic (Gpd1, P13707); Glycerol-3-phosphate dehydrogenase [NAD(+)], cytoplasmic (Gpd1, Q5DTS5); 1-Acyl-sn-glycerol-3-phosphate acyltransferase epsilon (Agpat5, Q9D1E8); 1-acyl-sn-glycerol-3-phosphate acyltransferase epsilon (Agpat5, Q8CGN6); Phosphatidate cytidylyltransferase 2 (Cds2, Q99L43); Phosphatidate cytidylyltransferase 2 (Cds2, Q6NSU1); CDP-diacylglycerol--glycerol-3-phosphate 3-phosphatidyltransferase, mitochondrial (Pgs1, Q8BHF7); CDP-diacylglycerol--glycerol-3-phosphate 3-phosphatidyltransferase, mitochondrial (Pgs1, Q8R4R7); Phosphatidylglycerophosphatase and protein-tyrosine phosphatase 1 (Ptpmt1, Q66GT5); Phosphatidylglycerophosphatase and protein-tyrosine phosphatase 1 (Ptpmt1, Q9D622); Glycerol-3-phosphate acyltransferase; Cardiolipin synthase

Genes in the diagram:
Gpam, Crls1

Metabolites:
CDP-DG(20:4(5Z,8Z,11Z,14Z)/16:1(9Z)); Coenzyme A; Cytidine monophosphate; Cytidine triphosphate; Dihydroxyacetone phosphate; Docosahexaenoyl-CoA; Glycerol 3-phosphate; Hydrogen Ion; LysoPA(18:4(6Z,9Z,12Z,15Z)/0:0); NAD; NADH; PA(18:4(6Z,9Z,12Z,15Z)/22:6(4Z,7Z,10Z,13Z,16Z,19Z)); PG(16:0/16:0); Phosphate; Pyrophosphate; Stearidonoyl-CoA; Water

Reactions among these elements:
1. Dihydroxyacetone phosphate + NADH => Glycerol 3-phosphate + NAD; enzyme: Glycerol-3-phosphate dehydrogenase [NAD(+)], cytoplasmic (Gpd1)
2. Stearidonoyl-CoA + Glycerol 3-phosphate => Coenzyme A + LysoPA(18:4(6Z,9Z,12Z,15Z)/0:0); enzyme: Glycerol-3-phosphate acyltransferase (Gpam)
3. LysoPA(18:4(6Z,9Z,12Z,15Z)/0:0) + Docosahexaenoyl-CoA => Coenzyme A + PA(18:4(6Z,9Z,12Z,15Z)/22:6(4Z,7Z,10Z,13Z,16Z,19Z)); enzyme: 1-Acyl-sn-glycerol-3-phosphate acyltransferase epsilon

References:
PMID 3027100, PMID 3755721, PMID 3015943, PMID 1721057, PMID 16682971, PMID 16141072